oleate beta-oxidation in an organism or community that the file does not name
Subsystem of SRR22360819_bin.4 (ParkinsonLab/Chicken_microbiome), a genome-scale metabolic model of an organism or community that the file does not name. It holds 33 reactions and 1 gene.

1. Butanoate:CoA ligase (AMP-forming), EC 6.2.1.2, 6.2.1.3
   ATP + CoA + Butyrate -> H+ + AMP + PPi + Butyryl-CoA  (cytosol)
   Genes: k141_83380_3992_2532
   KEGG R01176; MetaNetX MNXR106852

2. Palmitate:CoA ligase (AMP-forming), EC 6.2.1.2, 6.2.1.3
   ATP + CoA + Palmitate -> H+ + AMP + PPi + Palmitoyl-CoA  (cytosol)
   Genes: k141_83380_3992_2532
   KEGG R01280; MetaNetX MNXR99153

3. FACOAL140(ISO), EC 6.2.1.2, 6.2.1.3
   ATP + CoA + fa1 -> AMP + PPi + fa1coa  (cytosol)
   Genes: k141_83380_3992_2532

4. FACOAL150(anteiso), EC 6.2.1.2, 6.2.1.3
   ATP + CoA + fa4 -> AMP + PPi + fa4coa  (cytosol)
   Genes: k141_83380_3992_2532

5. FACOAL150(ISO), EC 6.2.1.2, 6.2.1.3
   ATP + CoA + fa3 -> AMP + PPi + fa3coa  (cytosol)
   Genes: k141_83380_3992_2532

6. FACOAL160(ISO), EC 6.2.1.2, 6.2.1.3
   ATP + CoA + fa6 -> AMP + PPi + fa6coa  (cytosol)
   Genes: k141_83380_3992_2532

7. FACOAL170(anteiso), EC 6.2.1.2, 6.2.1.3
   ATP + CoA + fa12 -> AMP + PPi + fa12coa  (cytosol)
   Genes: k141_83380_3992_2532

8. FACOAL170(ISO), EC 6.2.1.2, 6.2.1.3
   ATP + CoA + fa11 -> AMP + PPi + fa11coa  (cytosol)
   Genes: k141_83380_3992_2532

9. acyl-coenzyme A ligase, EC 6.2.1.2, 6.2.1.3
   ATP + CoA + Myristic acid -> H+ + AMP + PPi + Myristoyl-CoA  (cytosol)
   Genes: k141_83380_3992_2532

10. fatty-acid-CoA ligase (decanoate transport via vectoral Co-A coupling), EC 6.2.1.2, 6.2.1.3
   ATP [cytosol] + CoA [cytosol] + H+ [extracellular space] + Decanoate [extracellular space] -> 2 H+ [cytosol] + AMP [cytosol] + PPi [cytosol] + Decanoyl-CoA [cytosol]
   Genes: k141_83380_3992_2532

11. fatty-acid-CoA ligase (dodecanoate transport via vectoral Co-A coupling), EC 6.2.1.2, 6.2.1.3
   ATP [cytosol] + CoA [cytosol] + H+ [extracellular space] + ddca [extracellular space] -> 2 H+ [cytosol] + AMP [cytosol] + PPi [cytosol] + Lauroyl-CoA [cytosol]
   Genes: k141_83380_3992_2532

12. fatty-acid-CoA ligase (tetradecanoate transport via vectoral Co-A coupling), EC 6.2.1.2, 6.2.1.3
   ATP [cytosol] + CoA [cytosol] + H+ [extracellular space] + Myristic acid [extracellular space] -> 2 H+ [cytosol] + AMP [cytosol] + PPi [cytosol] + Myristoyl-CoA [cytosol]
   Genes: k141_83380_3992_2532

13. fatty-acid-CoA ligase (tetradecenoate transport via vectoral Co-A coupling), EC 6.2.1.2, 6.2.1.3
   ATP [cytosol] + CoA [cytosol] + H+ [extracellular space] + tetradecenoate [extracellular space] -> H+ [cytosol] + AMP [cytosol] + PPi [cytosol] + Tetradecenoyl-CoA [cytosol]
   Genes: k141_83380_3992_2532

14. fatty-acid-CoA ligase (hexadecanoate transport via vectoral Co-A coupling), EC 6.2.1.2, 6.2.1.3
   ATP [cytosol] + CoA [cytosol] + H+ [extracellular space] + Palmitate [extracellular space] -> 2 H+ [cytosol] + AMP [cytosol] + PPi [cytosol] + Palmitoyl-CoA [cytosol]
   Genes: k141_83380_3992_2532

15. fatty-acid-CoA ligase (hexadecenoate transport via vectoral Co-A coupling), EC 6.2.1.2, 6.2.1.3
   ATP [cytosol] + CoA [cytosol] + H+ [extracellular space] + hexadecenoate [extracellular space] -> H+ [cytosol] + AMP [cytosol] + PPi [cytosol] + Hexadecenoyl-CoA [cytosol]
   Genes: k141_83380_3992_2532

16. fatty-acid-CoA ligase (octadecanoate transport via vectoral Co-A coupling), EC 6.2.1.2, 6.2.1.3
   ATP [cytosol] + CoA [cytosol] + H+ [extracellular space] + ocdca [extracellular space] -> 2 H+ [cytosol] + AMP [cytosol] + PPi [cytosol] + strcoa [cytosol]
   Genes: k141_83380_3992_2532

17. fatty-acid-CoA ligase (octadecenoate transport via vectoral Co-A coupling), EC 6.2.1.2, 6.2.1.3
   ATP [cytosol] + CoA [cytosol] + H+ [extracellular space] + octadecenoate [extracellular space] -> H+ [cytosol] + AMP [cytosol] + PPi [cytosol] + Octadecenoyl-CoA [cytosol]
   Genes: k141_83380_3992_2532

18. fatty-acid-CoA ligase (hexanoate transport via vectoral Co-A coupling), EC 6.2.1.2, 6.2.1.3
   ATP [cytosol] + CoA [cytosol] + H+ [extracellular space] + Hexanoate [extracellular space] -> 2 H+ [cytosol] + AMP [cytosol] + PPi [cytosol] + Hexanoyl-CoA [cytosol]
   Genes: k141_83380_3992_2532

19. fatty-acid-CoA ligase (octanoate transport via vectoral Co-A coupling), EC 6.2.1.2, 6.2.1.3
   ATP [cytosol] + CoA [cytosol] + H+ [extracellular space] + octanoate [extracellular space] -> 2 H+ [cytosol] + AMP [cytosol] + PPi [cytosol] + Octanoyl-CoA [cytosol]
   Genes: k141_83380_3992_2532

20. octanoyl-CoA ligase, EC 6.2.1.2, 6.2.1.3
   ATP + CoA + octanoate -> H+ + AMP + PPi + Octanoyl-CoA  (cytosol)
   Genes: k141_83380_3992_2532
   MetaNetX MNXR99205

21. fatty-acid--CoA ligase (octadecynoate), EC 6.2.1.2, 6.2.1.3
   ATP + CoA + octadecynoate -> AMP + PPi + Octadecynoyl-CoA  (cytosol)
   Genes: k141_83380_3992_2532

22. acyl-coenzyme A ligase, EC 6.2.1.2, 6.2.1.3
   ATP + CoA + ocdca -> H+ + AMP + PPi + strcoa  (cytosol)
   Genes: k141_83380_3992_2532
   MetaNetX MNXR99164

23. acyl-coenzyme A ligase, EC 6.2.1.2, 6.2.1.3
   ATP + CoA + ddca -> H+ + AMP + PPi + Lauroyl-CoA  (cytosol)
   Genes: k141_83380_3992_2532
   MetaNetX MNXR120051

24. fatty-acid--CoA ligase (decanoate), peroxisomal, EC 6.2.1.2, 6.2.1.3
   ATP + CoA + Decanoate -> H+ + AMP + PPi + Decanoyl-CoA  (cytosol)
   Genes: k141_83380_3992_2532
   MetaNetX MNXR118203

25. fatty-acid--CoA ligase (Iso-C16:1), EC 6.2.1.2, 6.2.1.3
   ATP + CoA + Fatty acid (Iso-C16:1) <-> H+ + AMP + PPi + Iso-C16:1 CoA  (cytosol)
   Genes: k141_83380_3992_2532

26. fatty-acid--CoA ligase (anteiso-C17:1), EC 6.2.1.2, 6.2.1.3
   ATP + CoA + Fatty acid (Anteiso-C17:1) <-> H+ + AMP + PPi + Anteiso-C17:1 CoA  (cytosol)
   Genes: k141_83380_3992_2532

27. fatty-acid--CoA ligase (Iso-C17:1), EC 6.2.1.2, 6.2.1.3
   ATP + CoA + Fatty acid (Iso-C17:1) <-> H+ + AMP + PPi + Iso-C17:1 CoA  (cytosol)
   Genes: k141_83380_3992_2532

28. fatty-acid--CoA ligase (Iso-C14:0), EC 6.2.1.2, 6.2.1.3
   ATP + CoA + fa1 -> AMP + PPi + Iso-C14:0 CoA  (cytosol)
   Genes: k141_83380_3992_2532

29. fatty-acid--CoA ligase (anteiso-C15:0), EC 6.2.1.2, 6.2.1.3
   ATP + CoA + fa4 -> AMP + PPi + Anteiso-C15:0 CoA  (cytosol)
   Genes: k141_83380_3992_2532

30. fatty-acid--CoA ligase (Iso-C15:0), EC 6.2.1.2, 6.2.1.3
   ATP + CoA + fa3 -> AMP + PPi + Iso-C15:0 CoA  (cytosol)
   Genes: k141_83380_3992_2532

31. fatty-acid--CoA ligase (Iso-C16:0), EC 6.2.1.2, 6.2.1.3
   ATP + CoA + fa6 -> AMP + PPi + Iso-C16:0 CoA  (cytosol)
   Genes: k141_83380_3992_2532

32. fatty-acid--CoA ligase (Iso-C17:0), EC 6.2.1.2, 6.2.1.3
   ATP + CoA + fa11 -> AMP + PPi + Iso-C17:0 CoA  (cytosol)
   Genes: k141_83380_3992_2532

33. acyl coa transferase (c18:1(c9)), EC 6.2.1.2, 6.2.1.3
   ATP + CoA + Oleate -> H+ + AMP + PPi + cis-octadec-9-enoyl-coa  (cytosol)
   Genes: k141_83380_3992_2532
   MetaNetX MNXR122919